RNA degradation - Yersinia enterocolitica subsp. palearctica Y11 (serotype:0:3)
KEGG pathway yey03018
Organism: Yersinia enterocolitica subsp. palearctica Y11 (serotype:0:3) (Prokaryotes > Bacteria > Enterobacteria > Yersinia)
The steps and any description are KEGG's general ones. This genome's genes are matched to them by orthology.
Class: Genetic Information Processing > Folding, sorting and degradation

The correct processing, quality control and turnover of cellular RNA molecules are critical to many aspects in the expression of genetic information. In eukaryotes, two major pathways of mRNA decay exist and both pathways are initiated by poly(A) shortening of the mRNA. In the 5' to 3' pathway, this is followed by decapping which then permits the 5' to 3' exonucleolytic degradation of transcripts. In the 3' to 5' pathway, the exosome, a large multisubunit complex, plays a key role. The exosome exists in archaeal cells, too. In bacteria, endoribonuclease E, a key enzyme involved in RNA decay and processing, organizes a protein complex called degradosome. RNase E or R interacts with the phosphate-dependent exoribonuclease polynucleotide phosphorylase, DEAD-box helicases, and additional factors in the RNA-degrading complex.

Genes:
* Y11_28391: 6-phosphofructokinase [K00850; EC 2.7.1.11]
* Y11_43391: polyphosphate kinase [K00937; EC 2.7.4.1]
* Y11_36751: polyribonucleotide nucleotidyltransferase [K00962; EC 2.7.7.8]
* Y11_39551: poly(A) polymerase [K00970; EC 2.7.7.19]
* Y11_39821: enolase [K01689; EC 4.2.1.11]
* Y11_33661: transcription termination factor Rho [K03628]
* Y11_34031: ATP-dependent DNA helicase RecQ [K03654; EC 5.6.2.4]
* Y11_36121: host factor-I protein [K03666]
* Y11_33641: ATP-dependent RNA helicase RhlB [K03732; EC 5.6.2.7]
* Y11_38411: molecular chaperone DnaK [K04043]
* Y11_35891: heat shock protein 60 family chaperone GroEL [K04077; EC 5.6.1.7]
* Y11_36771: cold-shock DEAD-box protein A [K05592; EC 5.6.2.7]
* Y11_05201: ribonuclease E [K08300; EC 3.1.26.12]
* Y11_40661: putative (di)nucleoside polyphosphate hydrolase [K08311; EC 3.6.1.-]
* Y11_17991: ATP-dependent RNA helicase RhlE [K11927; EC 5.6.2.7]
* Y11_36191: 3'-to-5' exoribonuclease RNase R [K12573; EC 3.1.13.1]
